Exchange and demand reactions in Desulforamulus reducens MI-1
Subsystem of KBase model GCF_000016165.1, a genome-scale metabolic model of Desulforamulus reducens MI-1. It holds 94 reactions.

Boundary reactions, extracellular space, leaves the system: Gly-Gln; ARSENOBETAINE; BET; Gly-Cys; Cytosine; L-methionine R-oxide; Sulfoacetate; hexanesulfonate; Gly-Met; Taurine; L-Cysteate; chromate; gly-asp-L; Vitamin B12; Butyro-betaine; Fumarate; Gly-Phe; Thyminose; Glycerol-3-phosphate; Isethionate; Thiamin; D-Methionine; Hg2+; MOPS; Ala-His; Uracil; Cys-Gly; gamma-butyrobetaine; L-Glutamine; Ala-Gln; L-Valine; Cd2+; BIOT; Cbl; L-alanylglycine; Ala-Leu; L-Methionine S-oxide; L-Glutamate; Pb; L-Methionine; Allantoin; Arsenate; CO2; Succinate; Vitamin B12r; Gly-Tyr; Carnitine; methanesulfonate; ala-L-asp-L; Gly-Leu; ala-L-glu-L; Nitrate; gly-glu-L; met-L-ala-L; L-Tyrosine; L-Tryptophan; L-Leucine; 4-Hydroxy-benzylalcohol; D-Ribose; Arsenite; gly-pro-L; Glycerol; PPi; L-Proline; ethanesulfonate; L-Isoleucine; L-Phenylalanine; L-Lactate; XAN; HYXN; butanesulfonate; ala-L-Thr-L; crotonobetaine; gly-asn-L.
Boundary reactions, extracellular space, both ways: Fe2+; Ca2+; O2; H+; Sulfate; Mn2+; Cl-; fe3; K+; Co2+; Phosphate; Cu2+; Zn2+; Mg; D-Glucose; NH3; Na+; H2O.
Boundary reactions, cytosol, leaves the system: Biomass; glycogen(n-1).